Path2Models BMID000000140435: Riboflavin metabolism
Organism: Pseudomonas putida (strain F1 / ATCC 700007)
14 reactions and 32 genes.
The model assigns no subsystems; reactions are grouped by the KEGG pathway of their KEGG reaction, so a group may be only a fragment of its pathway. Arrows are two-way because the pipeline did not curate directions.

1. ATP:FMN adenylyltransferase, EC 2.7.7.2
   H(+) + ATP + flavin mononucleotide ⇌ diphosphate(3-) + FAD  (intracellular)
   Genes: Pput_0643 or MetaCyc_GI26_661_MONOMER
   KEGG R00161

2. GTP 7,8-8,9-dihydrolase (diphosphate-forming), EC 3.5.4.25
   3 H2O + GTP ⇌ 2 H(+) + diphosphate(3-) + formate + 2,5-diamino-4-hydroxy-6-(5-phosphonatoribosylamino)pyrimidine(3-)  (intracellular)
   Genes: Pput_0551 or Pput_0557 or Pput_1956 or MetaCyc_GI26_2468_MONOMER or MetaCyc_GI26_566_MONOMER or MetaCyc_GI26_572_MONOMER or MetaCyc_GI26_2004_MONOMER
   KEGG R00425

3. 2,5-Diamino-6-hydroxy-4-(5-phosphoribosylamino)-pyrimidine 2-aminohydrolase, EC 3.5.4.26
   H(+) + H2O + 2,5-diamino-4-hydroxy-6-(5-phosphonatoribosylamino)pyrimidine(3-) ⇌ NH4(+) + 5-amino-6-(5-phospho-D-ribosylamino)uracil  (intracellular)
   Genes: Pput_0549 or MetaCyc_GI26_564_MONOMER
   KEGG R03459

4. 5-amino-6-(5-phosphoribitylamino)uracil:NADP+ 1'-oxidoreductase, EC 1.1.1.193
   H(+) + 5-amino-6-(5-phospho-D-ribosylamino)uracil + NADPH ⇌ 5-amino-6-(5-phospho-D-ribitylamino)uracil + NADP(+)  (intracellular)
   Genes: Pput_0549 or MetaCyc_GI26_564_MONOMER
   KEGG R03458

5. R07280, EC 3.1.3.-
   5-amino-6-(D-ribitylamino)uracil + phosphate ⇌ 5-amino-6-(5-phospho-D-ribitylamino)uracil + H2O  (intracellular)
   KEGG R07280

6. FMNH2:NADP+ oxidoreductase, EC 1.5.1.-, 1.5.1.29, 1.5.1.38, 1.5.1.39
   2 H(+) + flavin mononucleotide + NADPH ⇌ FMNH2 + NADP(+)  (intracellular)
   Genes: Pput_0251 or Pput_2990 or MetaCyc_GI26_3038_MONOMER or MetaCyc_GI26_256_MONOMER or MetaCyc_GI26_1772_MONOMER
   KEGG R05706

7. R09083, EC 1.14.99.40
   5,6-dimethylbenzimidazole + H2O + D-erythrose 4-phosphate(2-) ⇌ FMNH2 + dioxygen  (intracellular)
   Genes: Pput_4045
   KEGG R09083

8. FMNH2:NAD+ oxidoreductase, EC 1.5.1.-, 1.5.1.29, 1.5.1.39, 1.5.1.41, 1.5.1.42
   2 H(+) + NADH(2-) + flavin mononucleotide ⇌ FMNH2 + NAD(+)  (intracellular)
   Genes: Pput_0251 or Pput_2990 or MetaCyc_GI26_338_MONOMER or MetaCyc_GI26_987_MONOMER or MetaCyc_GI26_1319_MONOMER or MetaCyc_GI26_2747_MONOMER or MetaCyc_GI26_2868_MONOMER or MetaCyc_GI26_3796_MONOMER or MetaCyc_GI26_4326_MONOMER
   KEGG R05705

9. D-ribulose 5-phosphate formate-lyase (L-3,4-dihydroxybutan-2-one 4-phosphate-forming), EC 4.1.99.12
   H(+) + 1-deoxy-L-glycero-tetrulose 4-phosphate + formate ⇌ D-ribulose 5-phosphate(2-)  (intracellular)
   Genes: Pput_0551 or Pput_0564 or Pput_1956 or MetaCyc_GI26_579_MONOMER
   KEGG R07281

10. ATP:riboflavin 5'-phosphotransferase, EC 2.7.1.26
   H(+) + flavin mononucleotide + ADP ⇌ riboflavin + ATP  (intracellular)
   Genes: Pput_0643 or MetaCyc_GI26_661_MONOMER
   KEGG R00549

11. 6,7-Dimethyl-8-(1-D-ribityl)lumazine:6,7-dimethyl-8-(1-D-ribityl)lumazine 2,3-butanediyltransferase, EC 2.5.1.9
   H(+) + riboflavin + 5-amino-6-(D-ribitylamino)uracil ⇌ H(+) + 2 6,7-dimethyl-8-(1-D-ribityl)lumazine  (intracellular)
   Genes: Pput_0550 or Pput_2775 or MetaCyc_GI26_565_MONOMER or MetaCyc_GI26_567_MONOMER or MetaCyc_GI26_2823_MONOMER
   KEGG R00066

12. 5-amino-6-(D-ribitylamino)uracil butanedionetransferase, EC 2.5.1.78, 2.5.1.9
   H(+) + 6,7-dimethyl-8-(1-D-ribityl)lumazine + 2 H2O + phosphate ⇌ H(+) + 1-deoxy-L-glycero-tetrulose 4-phosphate + 5-amino-6-(D-ribitylamino)uracil  (intracellular)
   Genes: Pput_0552 or MetaCyc_GI26_567_MONOMER
   KEGG R04457

13. CTP:riboflavin 5'-phosphotransferase, EC 2.7.1.161
   H(+) + CDP + flavin mononucleotide ⇌ riboflavin + CTP(3-)  (intracellular)
   Genes: Pput_0643
   KEGG R08574

14. GTP 8,9-hydrolase (phosphate-forming), EC 3.5.4.29
   3 H2O + GTP ⇌ 2 H(+) + 2-amino-5-formylamino-6-(1-D-ribosylamino)pyrimidin-4(3H)-one 5'-phosphate + 2 phosphate  (intracellular)
   Genes: MetaCyc_GI26_2468_MONOMER
   KEGG R07306

Genes: Pput_0551, Pput_0564, Pput_1956, MetaCyc_GI26_579_MONOMER, Pput_0643, MetaCyc_GI26_661_MONOMER, Pput_0557, MetaCyc_GI26_2468_MONOMER, MetaCyc_GI26_566_MONOMER, MetaCyc_GI26_572_MONOMER, MetaCyc_GI26_2004_MONOMER, Pput_0549, MetaCyc_GI26_564_MONOMER, Pput_0552, MetaCyc_GI26_567_MONOMER, Pput_0550, Pput_2775, MetaCyc_GI26_565_MONOMER, MetaCyc_GI26_2823_MONOMER, Pput_0251, Pput_2990, MetaCyc_GI26_3038_MONOMER, MetaCyc_GI26_256_MONOMER, MetaCyc_GI26_1772_MONOMER, Pput_4045, MetaCyc_GI26_338_MONOMER, MetaCyc_GI26_987_MONOMER, MetaCyc_GI26_1319_MONOMER, MetaCyc_GI26_2747_MONOMER, MetaCyc_GI26_2868_MONOMER, MetaCyc_GI26_3796_MONOMER, MetaCyc_GI26_4326_MONOMER